Path2Models BMID000000140746: Reactions with no subsystem (part 1 of 6)
Organism: Citrobacter rodentium (strain ICC168)
886 reactions and 689 genes.

reaction | equation | compartment | EC | gene rule | PMID
MNXR17316_i: R07462 | C15814 <=> C15815 | intracellular | 2.7.7.73 | ROD_37601 | -
MNXR17319_i: R07465 | 2-iminoacetate + C15815 + L-tyrosine zwitterion <=> 4-methyl-5-(2-phosphonatooxyethyl)thiazole(2-) | intracellular | - | ROD_37621 | -
MNXR17318_i: R07464 | 4-methyl-5-(2-phosphonatooxyethyl)thiazole(2-) <=> C15815 + 1-deoxy-D-xylulose 5-phosphate(2-) + L-tyrosine zwitterion | intracellular | - | ROD_37621 or ROD_37631 | -
MNXR24802_i | 2-iminoacetate + 1-deoxy-D-xylulose 5-phosphate(2-) + a thiocarboxy-adenylated-[ThiS-Protein] <=> a ThiS sulfur-carrier protein + 2 H2O + (R,Z)- 2-(2-carboxy-4-methylthiazol-5(2H)-ylidene)ethyl phosphate | intracellular | 2.8.1.10 | - | -
MNXR24017_i | diphosphate(3-) + a carboxy-adenylated-[ThiS sulfur-carrier protein] <=> a ThiS sulfur-carrier protein + ATP | intracellular | 2.7.7.73 | - | -
MNXR62641_i | 2 H(+) + 2-Methyl-4-amino-5-hydroxymethylpyrimidine diphosphate + (R,Z)- 2-(2-carboxy-4-methylthiazol-5(2H)-ylidene)ethyl phosphate <=> diphosphate(3-) + CO(2) + thiamine(1+) monophosphate(2-) | intracellular | 2.5.1.3 | MetaCyc_GJIG_3783_MONOMER | -
MNXR4132_i: pyruvate:NAD+ 2-oxidoreductase (CoA-acetylating) | CoA + pyruvate + NAD(+) <=> NADH(2-) + CO(2) + acetyl-CoA(4-) | intracellular | 1.2.1.-, 1.2.1.51, 1.2.4.1, 1.8.1.4, 2.3.1.12 | ROD_01201 or ROD_01211 or ROD_01221 or ROD_08271 or ROD_09721 or ROD_37941 or ROD_47631 or MetaCyc_GJIG_128_MONOMER | -
MNXR48676_i: Acetyl-CoA:carbon-dioxide ligase (ADP-forming) | acetyl-CoA(4-) + Carboxybiotin-carboxyl-carrier protein <=> malonyl-CoA(5-) + Holo-[carboxylase] | intracellular | 6.4.1.2 | ROD_01881 or ROD_27281 or ROD_45581 or ROD_45591 | -
MNXR48675_i: biotin-carboxyl-carrier-protein:carbon-dioxide ligase (ADP-forming) | ATP + bicarbonate + Holo-[carboxylase] <=> Carboxybiotin-carboxyl-carrier protein + ADP + phosphate | intracellular | 6.3.4.14 | ROD_45581 or ROD_01881 or ROD_27281 or ROD_45591 | -
R10219_i: Tetrahydrosarcinapterin + Acetyl-CoA <=> 5-Methyl-H4SPT + CoA + CO | 5,6,7,8-tetrahydrosarcinapterin + acetyl-CoA(4-) <=> 5-methyltetrahydrosarcinapterin(4-) + CoA + carbon monoxide(1+) | intracellular | 2.3.1.- | ROD_33891 | -
MNXR61847_i | acetate + a 2,3,4-saturated fatty acyl CoA <=> acetyl-CoA(4-) + fatty acid anion | intracellular | 2.8.3.8 | MetaCyc_GJIG_1682_MONOMER or MetaCyc_GJIG_1683_MONOMER | -
MNXR7114_i: aldehyde:NADP+ oxidoreductase | H2O + aldehyde + NADP(+) <=> 2 H(+) + NADPH + fatty acid anion | intracellular | 1.2.1.4, 1.2.1.5 | MetaCyc_GJIG_1537_MONOMER or MetaCyc_GJIG_2579_MONOMER or MetaCyc_GJIG_4274_MONOMER | -
MNXR10704_i: Acyl-CoA hydrolase | H2O + acyl-CoA <=> H(+) + CoA + fatty acid anion | intracellular | 3.1.2.18, 3.1.2.19, 3.1.2.20 | MetaCyc_GJIG_523_MONOMER or MetaCyc_GJIG_565_MONOMER | -
MNXR6741_i: Acyl phosphate phosphohydrolase | H(+) + fatty acid anion + phosphate <=> acyl monophosphate + H2O | intracellular | 3.6.1.7 | MetaCyc_GJIG_1056_MONOMER | -
MNXR7062_i: N-Acyl-D-amino acid amidohydrolase | H2O + a N-acyl-D-amino acid <=> fatty acid anion + a D-amino acid | intracellular | 3.5.1.81 | MetaCyc_GJIG_4888_MONOMER | -
MNXR59173_i: Carboxylic-ester hydrolase | H(+) + fatty acid anion + a primary alcohol <=> carboxylic ester + H2O | intracellular | 3.1.1.1 | MetaCyc_GJIG_4455_MONOMER | -
MNXR57133_i: aldehyde:ferredoxin oxidoreductase | 3 H(+) + 2 reduced ferredoxin + fatty acid anion <=> 2 oxidized ferredoxin + H2O + aldehyde | intracellular | 1.2.7.5 | MetaCyc_GJIG_1397_MONOMER | -
MNXR37387_i | a primary alcohol + 2 an oxidized cytochrome c550 <=> aldehyde + 2 a reduced cytochrome c550 | intracellular | 1.1.2.8 | MetaCyc_GJIG_1535_MONOMER or MetaCyc_GJIG_3582_MONOMER or MetaCyc_GJIG_3884_MONOMER | -
MNXR37389_i: alcohol:azurin oxidoreductase | a primary alcohol + an oxidized azurin <=> aldehyde + a reduced azurin | intracellular | 1.1.9.1 | MetaCyc_GJIG_1535_MONOMER or MetaCyc_GJIG_3582_MONOMER or MetaCyc_GJIG_3884_MONOMER | -
MNXR37386_i | 2 an oxidized cytochrome cL + a primary alcohol <=> 2 a reduced cytochrome cL + aldehyde | intracellular | 1.1.2.7 | MetaCyc_GJIG_1535_MONOMER or MetaCyc_GJIG_3582_MONOMER or MetaCyc_GJIG_3884_MONOMER | -
MNXR14636_i: primary_alcohol:NADP+ oxidoreductase | H(+) + aldehyde + NADPH <=> NADP(+) + a primary alcohol | intracellular | 1.1.1.2, 1.1.1.71 | MetaCyc_GJIG_1535_MONOMER or MetaCyc_GJIG_3582_MONOMER or MetaCyc_GJIG_3884_MONOMER | -
MNXR59196_i: Glycerophosphodiester glycerophosphohydrolase | H2O + glycerol 1-phosphodiester <=> H(+) + sn-glycerol 3-phosphate(2-) + a primary alcohol | intracellular | 3.1.4.46 | MetaCyc_GJIG_2682_MONOMER or MetaCyc_GJIG_4423_MONOMER | -
MNXR62107_i | H2O + NAD(+) + a primary alcohol <=> H(+) + NADH(2-) + alkyl hydroperoxide | intracellular | 1.8.1.- | MetaCyc_GJIG_629_MONOMER | -
MNXR61450_i | [protein]-disulfide + H2O + a primary alcohol <=> alkyl hydroperoxide + 2 peptidyl-cysteine | intracellular | 1.11.1.15 | MetaCyc_GJIG_628_MONOMER or MetaCyc_GJIG_1572_MONOMER or MetaCyc_GJIG_2454_MONOMER | -
MNXR63926_i | thioredoxin + alkyl hydroperoxide <=> thioredoxin disulfide + H2O + a primary alcohol | intracellular | 1.11.1.15 | MetaCyc_GJIG_1693_MONOMER or MetaCyc_GJIG_628_MONOMER or MetaCyc_GJIG_1572_MONOMER or MetaCyc_GJIG_2454_MONOMER | -
MNXR59172_i: Acetic-ester acetylhydrolase | H2O + acetyl ester <=> H(+) + acetate + a primary alcohol | intracellular | 3.1.1.6 | MetaCyc_GJIG_549_MONOMER | -
MNXR56440_i: phosphate-monoester phosphohydrolase | a primary alcohol + phosphate <=> phosphate monoester (0) + H2O | intracellular | 3.1.3.1, 3.1.3.2 | MetaCyc_GJIG_3088_MONOMER or MetaCyc_GJIG_442_MONOMER or MetaCyc_GJIG_3659_MONOMER | -
MNXR57437_i | A + alkyl hydroperoxide <=> 2 a primary alcohol | intracellular | 1.11.2.3 | MetaCyc_GJIG_464_MONOMER or MetaCyc_GJIG_1098_MONOMER or MetaCyc_GJIG_2413_MONOMER | -
MNXR61891_i | acceptor beta-D-glucuronoside + H2O <=> a primary alcohol + D-glucuronate | intracellular | 3.2.1.31 | - | -
MNXR61965_i | keto-D-fructuronate <=> D-glucuronate | intracellular | 5.3.1.12 | MetaCyc_GJIG_1502_MONOMER or MetaCyc_GJIG_4847_MONOMER | -
MNXR1171_i: citrate oxaloacetate-lyase (forming acetate from the pro-S carboxymethyl group of citrate) | citrate <=> acetate + oxaloacetate | intracellular | 4.1.3.6 | ROD_06301 or ROD_06311 or ROD_06321 or ROD_07181 | -
MNXR15807_i: O3-acetyl-L-serine:thiosulfate 2-amino-2-carboxyethyltransferase (reducing, L-cysteine-forming) | H(+) + thioredoxin + trioxidosulfanidosulfate(1-) + O-acetyl-L-serine zwitterion <=> thioredoxin disulfide + acetate + L-cysteine zwitterion + HSO(3)(-) | intracellular | 2.5.1.47, 2.5.1.49, 4.2.99.8 | ROD_05021 or ROD_23731 or ROD_23821 | -
MNXR32316_i | H(+) + S-adenosyl-L-homocysteine + acetate + precorrin-6A <=> precorrin-5(8-) + S-adenosyl-L-methionine + H2O | intracellular | 2.1.1.152 | - | -
MNXR36765_i | 2 H(+) + precorrin-4(8-) + S-adenosyl-L-homocysteine <=> S-adenosyl-L-methionine + precorrin-3B | intracellular | 2.1.1.131 | MetaCyc_GJIG_2136_MONOMER | -
MNXR37261_i | H2O + NAD(+) + precorrin-3B <=> H(+) + NADH(2-) + precorrin-3A(7-) + dioxygen | intracellular | 1.14.13.83 | - | -
MNXR595_i: 2-Oxoglutarate dehydrogenase complex | CoA + 2-oxoglutarate + NAD(+) <=> NADH(2-) + CO(2) + succinyl-CoA(5-) | intracellular | 1.2.1.52, 1.2.4.2, 1.8.1.4, 2.3.1.61 | ROD_01221 or ROD_07231 or ROD_07241 | -
MNXR48458_i: 2-oxoglutarate:[dihydrolipoyllysine-residue succinyltransferase]-lipoyllysine 2-oxidoreductase (decarboxylating, acceptor-succinylating) | 2 H(+) + 2-oxoglutarate + Enzyme N6-(lipoyl)lysine <=> CO(2) + [Dihydrolipoyllysine-residue succinyltransferase] S-succinyldihydrolipoyllysine | intracellular | 1.2.4.2 | ROD_01221 or ROD_07231 or ROD_07241 | -
MNXR55423_i: R09094 | H(+) + formate <=> CO(2) + H2 | intracellular | - | ROD_15601 or ROD_15611 or ROD_15621 or ROD_34681 or ROD_38641 or ROD_38651 or ROD_38661 or MetaCyc_GJIG_3120_MONOMER or MetaCyc_GJIG_3121_MONOMER or MetaCyc_GJIG_3122_MONOMER or MetaCyc_GJIG_3124_MONOMER | -
MNXR5662_i: RXN-13158.c | NAD(+) + (2R,3S)-3-isopropylmalate(2-) <=> NADH(2-) + CO(2) + 4-methyl-2-oxopentanoate | intracellular | 1.1.1.85 | ROD_00811 or ROD_12401 or MetaCyc_GJIG_86_MONOMER | -
MNXR37883_i | CO(2) + a 3-oxo-dodecanoyl-[acp] + holo-[acyl-carrier protein] <=> a decanoyl-[acp] + a malonyl-[acp] | intracellular | 2.3.1.41 | MetaCyc_GJIG_1169_MONOMER or MetaCyc_GJIG_1173_MONOMER or MetaCyc_GJIG_2765_MONOMER | -
MNXR63795_i | H(+) + a decanoyl-[acp] + malonyl-CoA <=> CoA + CO(2) + a 3-oxo-dodecanoyl-[acp] | intracellular | 2.3.1.41 | MetaCyc_GJIG_4370_MONOMER or MetaCyc_GJIG_4373_MONOMER or MetaCyc_GJIG_1169_MONOMER or MetaCyc_GJIG_1173_MONOMER or MetaCyc_GJIG_2765_MONOMER | -
MNXR23874_i | H(+) + NADPH + a 3-oxo-dodecanoyl-[acp] <=> a (R)-3-hydroxydodecanoyl-[acp] + NADP(+) | intracellular | 1.1.1.100 | - | -
MNXR23875_i | H2O + a trans dodec-2-enoyl-[acp] <=> a (R)-3-hydroxydodecanoyl-[acp] | intracellular | 4.2.1.59 | - | -
MNXR32099_i | H(+) + NADPH + precorrin-6A <=> NADP(+) + precorrin-6B | intracellular | 1.3.1.54 | MetaCyc_GJIG_2135_MONOMER | -
MNXR13278_i | H2O + NADP(+) + (S)-lactaldehyde <=> 2 H(+) + (S)-lactate + NADPH | intracellular | 1.2.1.-, 1.2.1.22 | - | -
MNXR62000_i | pyruvate + AH2 <=> (S)-lactate + an oxidized electron acceptor | intracellular | - | - | -
MNXR56677_i: succinate:acceptor oxidoreductase | AH2 + fumarate(2-) <=> succinate(2-) + an oxidized electron acceptor | intracellular | 1.3.99.1 | ROD_07191 or ROD_07201 or ROD_07211 or ROD_07221 or ROD_32151 or ROD_32161 or ROD_32171 or ROD_32181 or MetaCyc_GJIG_3245_MONOMER or MetaCyc_GJIG_3246_MONOMER or MetaCyc_GJIG_3247_MONOMER or MetaCyc_GJIG_3248_MONOMER | -
MNXR56657_i: D-Gluconate:acceptor 2-oxidoreductase | AH2 + 2-dehydro-D-gluconate <=> D-gluconate + an oxidized electron acceptor | intracellular | 1.1.99.3 | MetaCyc_GJIG_1080_MONOMER or MetaCyc_GJIG_1081_MONOMER or MetaCyc_GJIG_1082_MONOMER | -
MNXR56715_i: ammonia:acceptor oxidoreductase | AH2 + hydroxylamine <=> NH4(+) + H2O + an oxidized electron acceptor | intracellular | 1.7.99.1 | MetaCyc_GJIG_907_MONOMER | -
MNXR56309_i: NADH:acceptor oxidoreductase | H(+) + NADH(2-) + an oxidized electron acceptor <=> AH2 + NAD(+) | intracellular | 1.6.99.3, 1.6.99.5 | MetaCyc_GJIG_2708_MONOMER or MetaCyc_GJIG_2709_MONOMER or MetaCyc_GJIG_2710_MONOMER or MetaCyc_GJIG_2711_MONOMER or MetaCyc_GJIG_2712_MONOMER or MetaCyc_GJIG_2713_MONOMER or MetaCyc_GJIG_2714_MONOMER or MetaCyc_GJIG_2715_MONOMER or MetaCyc_GJIG_2716_MONOMER or MetaCyc_GJIG_2717_MONOMER or MetaCyc_GJIG_2718_MONOMER or MetaCyc_GJIG_2719_MONOMER or MetaCyc_GJIG_2720_MONOMER or MetaCyc_GJIG_906_MONOMER or MetaCyc_GJIG_1188_MONOMER | -
MNXR62680_i | AH2 + (2E)-3-[(3aS,4S,5R,7aS)-5-hydroxy-7a-methyl-1-oxo-octahydro-1H-inden-4-yl]prop-2-enoyl-CoA <=> 5-hydroxy-3-[(3aS,4S,5R,7aS)-7a-methyl-1,5-dioxo-octahydro-1H-inden-4-yl]propanoyl-CoA + an oxidized electron acceptor | intracellular | 1.3.99.- | - | -
MNXR22342_i | H(+) + NADPH + 3-[(3aS,4S,7aS)-7a-methyl-1,5-dioxo-octahydro-1H-inden-4-yl]propanoyl-CoA <=> 5-hydroxy-3-[(3aS,4S,5R,7aS)-7a-methyl-1,5-dioxo-octahydro-1H-inden-4-yl]propanoyl-CoA + NADP(+) | intracellular | 1.1.1.145 | - | -
RXN-14023 | glycolaldehyde + H(+) + NADPH <=> ethylene glycol + NADP(+) | intracellular | - | MetaCyc_GJIG_1537_MONOMER or MetaCyc_GJIG_2579_MONOMER or MetaCyc_GJIG_4274_MONOMER | -
MNXR62516_i | H(+) + H(+) + apo-4'-lycopenoate + NADPH <=> apo-4'-lycopenal + H2O + NADP(+) | intracellular | 1.2.1.- | MetaCyc_GJIG_1537_MONOMER or MetaCyc_GJIG_2579_MONOMER or MetaCyc_GJIG_4274_MONOMER | -
MNXR63938_i | H(+) + NADPH + 7,8-dihydromonapterin <=> tetrahydromonapterin + NADP(+) | intracellular | 1.5.1.- | MetaCyc_GJIG_1476_MONOMER | -
MNXR24132_i | H(+) + a trans-Δ3-cis-Δ5-dodecenoyl-[acp] + NADPH <=> a cis-Δ5-dodecenoyl-[acp] + NADP(+) | intracellular | 1.3.1.10 | - | -
MNXR37315_i | a 3-oxo-cis-Δ7-tetradecenoyl-[acp] + CO(2) + holo-[acyl-carrier protein] <=> a cis-Δ5-dodecenoyl-[acp] + a malonyl-[acp] | intracellular | 2.3.1.41 | MetaCyc_GJIG_4370_MONOMER or MetaCyc_GJIG_4373_MONOMER or MetaCyc_GJIG_1169_MONOMER or MetaCyc_GJIG_1173_MONOMER or MetaCyc_GJIG_2765_MONOMER | -
MNXR64018_i | a cis-delta19-C38:1-[acp] + a malonyl-[acp] <=> a cis-delta21-3-oxo-C40:1-[acp] + CO(2) + holo-[acyl-carrier protein] | intracellular | 2.3.1.41 | MetaCyc_GJIG_1169_MONOMER or MetaCyc_GJIG_1173_MONOMER or MetaCyc_GJIG_2765_MONOMER | -
MNXR64043_i | H(+) + a cis-delta21-3-oxo-C40:1-[acp] + NADPH <=> a cis-delta21-3-hydroxyC40:1-[acp] + NADP(+) | intracellular | 1.1.1.100 | - | -
MNXR20718_i | an oxidized nitroaromatic compound + NADPH <=> a reduced nitroaromatic compound + NADP(+) | intracellular | 1.-.-.- | MetaCyc_GJIG_881_MONOMER | -
MNXR23894_i | H(+) + a cis-vaccen-2-enoyl-[acp] + NADPH <=> a cis-vaccenoyl-[acp] + NADP(+) | intracellular | - | - | -
MNXR37890_i | H(+) + cis-vaccenate + holo-[acyl-carrier protein] <=> a cis-vaccenoyl-[acp] + H2O | intracellular | 3.1.2.14 | - | -
MNXR20967_i | H(+) + a trans-Δ3-cis-Δ7-tetradecenoyl-[acp] + NADPH <=> a cis-Δ7-tetradecenoyl-[acp] + NADP(+) | intracellular | 1.3.1.10 | - | -
MNXR37316_i | a 3-oxo-cis-Δ9-hexadecenoyl-[acp] + CO(2) + holo-[acyl-carrier protein] <=> a cis-Δ7-tetradecenoyl-[acp] + a malonyl-[acp] | intracellular | 2.3.1.41 | MetaCyc_GJIG_1169_MONOMER or MetaCyc_GJIG_1173_MONOMER or MetaCyc_GJIG_2765_MONOMER | -
RXN3O-1803 | a palmitoyl-[acp] + a malonyl-[acp] <=> a 3-oxo-stearoyl-[acp] + CO(2) + holo-[acyl-carrier protein] | intracellular | - | MetaCyc_GJIG_1169_MONOMER or MetaCyc_GJIG_1173_MONOMER or MetaCyc_GJIG_2765_MONOMER | -
MNXR63788_i | H(+) + a palmitoyl-[acp] + malonyl-CoA <=> a 3-oxo-stearoyl-[acp] + CoA + CO(2) | intracellular | 2.3.1.41 | MetaCyc_GJIG_4370_MONOMER or MetaCyc_GJIG_4373_MONOMER or MetaCyc_GJIG_1169_MONOMER or MetaCyc_GJIG_1173_MONOMER or MetaCyc_GJIG_2765_MONOMER | -
MNXR23932_i | H(+) + a 3-oxo-stearoyl-[acp] + NADPH <=> a (R)-3-hydroxystearoyl-[acp] + NADP(+) | intracellular | 1.1.1.100 | MetaCyc_GJIG_1171_MONOMER | -
MNXR23933_i | a trans-octadec-2-enoyl-[acp] + H2O <=> a (R)-3-hydroxystearoyl-[acp] | intracellular | 4.2.1.59 | - | -
MNXR20971_i | H(+) + a trans-Δ3-cis-Δ9-hexadecenoyl-[acp] + NADPH <=> NADP(+) + a palmitoleoyl-[acp] | intracellular | 1.3.1.10 | - | -
MNXR36778_i | a 3-oxo-cis-vaccenoyl-[acp] + CO(2) + holo-[acyl-carrier protein] <=> a palmitoleoyl-[acp] + a malonyl-[acp] | intracellular | 2.3.1.179 | - | -
MNXR37888_i | H2O + a palmitoleoyl-[acp] <=> H(+) + holo-[acyl-carrier protein] + palmitoleate | intracellular | 3.1.2.14 | - | -
MNXR63809_i | holo-[acyl-carrier protein] + malonyl-CoA <=> CoA + a malonate decarboxylase (malonyl form) | intracellular | 2.3.1.- | - | -
MNXR23977_i | malonate(2-) + a malonate decarboxylase (acetyl form) <=> acetate + a malonate decarboxylase (malonyl form) | intracellular | 2.3.1.187 | - | -
MNXR23978_i | H(+) + a malonate decarboxylase (malonyl form) <=> CO(2) + a malonate decarboxylase (acetyl form) | intracellular | 4.1.1.87 | MetaCyc_GJIG_4504_MONOMER or MetaCyc_GJIG_4505_MONOMER | -
MNXR63792_i | H(+) + a butyryl-[acp] + malonyl-CoA <=> CoA + CO(2) + a 3-oxo-hexanoyl-[acp] | intracellular | 2.3.1.41 | MetaCyc_GJIG_4370_MONOMER or MetaCyc_GJIG_4373_MONOMER or MetaCyc_GJIG_1169_MONOMER or MetaCyc_GJIG_1173_MONOMER or MetaCyc_GJIG_2765_MONOMER | -
MNXR37880_i | CO(2) + a 3-oxo-hexanoyl-[acp] + holo-[acyl-carrier protein] <=> a butyryl-[acp] + a malonyl-[acp] | intracellular | 2.3.1.41 | MetaCyc_GJIG_1169_MONOMER or MetaCyc_GJIG_1173_MONOMER or MetaCyc_GJIG_2765_MONOMER | -
MNXR62129_i | H(+) + 5'-S-methyl-5'-thioadenosine + N-butyryl-L-homoserine lactone + holo-[acyl-carrier protein] <=> S-adenosyl-L-methionine + a butyryl-[acp] | intracellular | 2.3.1.184 | - | -
MNXR23948_i | H(+) + NADH(2-) + a crotonyl-[acp] <=> a butyryl-[acp] + NAD(+) | intracellular | 1.3.1.9 | MetaCyc_GJIG_1726_MONOMER | -
MNXR2968_i: L-Histidinol:NAD+ oxidoreductase | 3 H(+) + 2 NADH(2-) + L-histidine zwitterion <=> L-histidinol(1+) + H2O + 2 NAD(+) | intracellular | 1.1.1.23 | ROD_21581 or MetaCyc_GJIG_2182_MONOMER | -
MNXR23949_i | H(+) + NADH(2-) + a trans hex-2-enoyl-[acp] <=> a hexanoyl-[acp] + NAD(+) | intracellular | 1.3.1.9 | - | -
MNXR63793_i | H(+) + a hexanoyl-[acp] + malonyl-CoA <=> CoA + CO(2) + a 3-oxo-octanoyl-[acp] | intracellular | 2.3.1.41 | MetaCyc_GJIG_4370_MONOMER or MetaCyc_GJIG_4373_MONOMER or MetaCyc_GJIG_1169_MONOMER or MetaCyc_GJIG_1173_MONOMER or MetaCyc_GJIG_2765_MONOMER | -
MNXR23868_i | H(+) + NADPH + a 3-oxo-octanoyl-[acp] <=> a (R)-3-hydroxyoctanoyl-[acp] + NADP(+) | intracellular | 1.1.1.100 | - | -
MNXR20007_i | H2O + a trans oct-2-enoyl-[acp] <=> a (R)-3-hydroxyoctanoyl-[acp] | intracellular | 4.2.1.59 | - | -
MNXR20331_i | H(+) + a trans-2-enoyl-[acyl-carrier protein] + NADPH <=> NADP(+) + a 2,3,4-saturated fatty acyl-[acp] | intracellular | 1.3.1.10 | - | -
MNXR36837_i | CO(2) + a 3-oxoacyl-[acp] + holo-[acyl-carrier protein] <=> a 2,3,4-saturated fatty acyl-[acp] + a malonyl-[acp] | intracellular | 2.3.1.41 | MetaCyc_GJIG_1169_MONOMER or MetaCyc_GJIG_1173_MONOMER or MetaCyc_GJIG_2765_MONOMER | -
MNXR63931_i | a 1,2-diacylglycerol-3-phosphate + holo-[acyl-carrier protein] <=> 1-acyl-sn-glycerol 3-phosphate + a 2,3,4-saturated fatty acyl-[acp] | intracellular | 2.3.1.51 | MetaCyc_GJIG_3587_MONOMER | -
MNXR61130_i: acyl-ACP:sn-glycerol-3-phosphate 1-O-acyltransferase | sn-glycerol 3-phosphate(2-) + acyl-[acyl-carrier protein] <=> 1-acyl-sn-glycerol 3-phosphate + holo-[acyl-carrier protein] | intracellular | 2.3.1.15 | MetaCyc_GJIG_3724_MONOMER | -
MNXR61131_i: acyl-ACP:1-acyl-sn-glycerol-3-phosphate 2-O-acyltransferase | a 1,2-diacylglycerol-3-phosphate + holo-[acyl-carrier protein] <=> 1-acyl-sn-glycerol 3-phosphate + acyl-[acyl-carrier protein] | intracellular | 2.3.1.51 | MetaCyc_GJIG_3587_MONOMER | -
MNXR56671_i: acyl-[acyl-carrier-protein]:NAD+ oxidoreductase | H(+) + NADH(2-) + a trans-2-enoyl-[acyl-carrier protein] <=> NAD(+) + acyl-[acyl-carrier protein] | intracellular | 1.3.1.9 | MetaCyc_GJIG_1726_MONOMER | -
MNXR61508_i | CO(2) + a 3-oxoacyl-[acp] + holo-[acyl-carrier protein] <=> a malonyl-[acp] + acyl-[acyl-carrier protein] | intracellular | 2.3.1.41 | MetaCyc_GJIG_4370_MONOMER or MetaCyc_GJIG_4373_MONOMER or MetaCyc_GJIG_1169_MONOMER or MetaCyc_GJIG_1173_MONOMER or MetaCyc_GJIG_2765_MONOMER | -
MNXR64033_i | a cis-delta7-C26:1-[acp] + a malonyl-[acp] <=> a cis-delta9-3-oxo-C28:1-[acp] + CO(2) + holo-[acyl-carrier protein] | intracellular | 2.3.1.41 | MetaCyc_GJIG_1169_MONOMER or MetaCyc_GJIG_1173_MONOMER or MetaCyc_GJIG_2765_MONOMER | -
MNXR64035_i | H(+) + a cis-delta9-3-oxo-C28:1-[acp] + NADPH <=> a cis-delta9-3-hydroxyC28:1-[acp] + NADP(+) | intracellular | 1.1.1.100 | - | -
MNXR2261_i: reduced-riboflavin:NADP+ oxidoreductase | 2 H(+) + riboflavin + NADPH <=> H(+) + reduced riboflavin + NADP(+) | intracellular | 1.5.1.30, 1.5.1.41 | MetaCyc_GJIG_3952_MONOMER or MetaCyc_GJIG_4071_MONOMER | -
MNXR63284_i | H(+) + NADPH + acetoacetyl-CoA <=> (R)-3-hydroxybutanoyl-CoA(4-) + NADP(+) | intracellular | 1.1.1.36 | MetaCyc_GJIG_1262_MONOMER | -
MNXR7442_i: protein-dithiol:NADP+ oxidoreductase | H(+) + [protein]-disulfide + NADPH <=> [protein]-dithiol + NADP(+) | intracellular | 1.8.1.8 | MetaCyc_GJIG_2553_MONOMER | -
MNXR5632_i | H(+) + oxalatosuccinate(3-) + NADPH <=> D-threo-isocitrate(3-) + NADP(+) | intracellular | 1.1.1.-, 1.1.1.42 | MetaCyc_GJIG_1239_MONOMER | -
MNXR3069_i | D-threo-isocitrate(3-) + NADP(+) <=> CO(2) + 2-oxoglutarate + NADPH | intracellular | 1.1.1.42 | MetaCyc_GJIG_1239_MONOMER | -
MNXR4004_i: 2-Oxoglutarate carboxy-lyase | H(+) + 2-oxoglutarate <=> CO(2) + 4-oxobutanoate | intracellular | 4.1.1.71 | MetaCyc_GJIG_2701_MONOMER | -
MNXR63429_i | H(+) + ferulate <=> 2-methoxy-4-vinylphenol + CO(2) | intracellular | 4.1.1.- | MetaCyc_GJIG_4368_MONOMER | -
MNXR37413_i | a 3-oxo-pimelyl-[acp] methyl ester + CO(2) + holo-[acyl-carrier protein] <=> a glutaryl-[acp] methyl ester + a malonyl-[acp] | intracellular | 2.3.1.41 | MetaCyc_GJIG_1169_MONOMER or MetaCyc_GJIG_1173_MONOMER or MetaCyc_GJIG_2765_MONOMER | -
MNXR21508_i | H(+) + an enoylglutaryl-[acp] methyl ester + NADPH <=> a glutaryl-[acp] methyl ester + NADP(+) | intracellular | 1.3.1.10 | - | -
MNXR3850_i: nitric oxide, NADPH2:oxygen oxidoreductase | H(+) + 2 nitrate + NADP(+) <=> 2 nitric oxide + 2 dioxygen + NADPH | intracellular | 1.14.12.17 | MetaCyc_GJIG_2518_MONOMER | -
MNXR62051_i | H2O + nitric oxide + ferricytochrome c <=> 2 H(+) + nitrite + a reduced c-type cytochrome | intracellular | 1.7.2.1 | - | -
MNXR61471_i | 7 H(+) + nitrite + 6 a reduced c-type cytochrome <=> NH4(+) + 2 H2O + 6 ferricytochrome c | intracellular | 1.7.2.2 | - | -
MNXR61915_i | 2 H2O + 2 ferricytochrome c <=> 2 a reduced c-type cytochrome + hydrogen peroxide | intracellular | 1.11.1.5 | MetaCyc_GJIG_4338_MONOMER | -
MNXR62554_i | H2O + 2 ferricytochrome c + dinitrogen <=> 2 H(+) + 2 a reduced c-type cytochrome + dinitrogen oxide | intracellular | 1.7.2.4 | - | -
MNXR63083_i | 3 H(+) + a reduced c-type cytochrome + nitric oxide <=> ferricytochrome c + hydroxylamine | intracellular | 1.7.2.- | - | -
MNXR62050_i | H2O + 2 ferricytochrome c + dinitrogen oxide <=> 2 H(+) + 2 a reduced c-type cytochrome + 2 nitric oxide | intracellular | 1.7.2.5 | MetaCyc_GJIG_3135_MONOMER or MetaCyc_GJIG_3136_MONOMER | -
MNXR61472_i | H2O + 2 ferricytochrome c + trimethylamine <=> 2 H(+) + 2 a reduced c-type cytochrome + trimethylamine N-oxide | intracellular | 1.7.2.3 | MetaCyc_GJIG_4813_MONOMER | -
MNXR61976_i | H2O + 2 ferricytochrome c + hydroxylamine <=> 5 H(+) + nitrite + 2 a reduced c-type cytochrome | intracellular | 1.7.2.- | - | -
MNXR61449_i | 2 a reduced c-type cytochrome + L-glutamine residue <=> an ubiquinol + 2 ferricytochrome c | intracellular | 1.10.2.2 | - | -
MNXR62394_i | H2O + pyruvate + L-glutamine residue <=> CO(2) + an ubiquinol + acetate | intracellular | 1.2.5.1 | MetaCyc_GJIG_905_MONOMER | -
MNXR63906_i | 4 H(+) + 2 H2O + 2 L-glutamine residue <=> 4 H(+) + 2 an ubiquinol + dioxygen | intracellular | 1.10.3.- | MetaCyc_GJIG_747_MONOMER | -
MNXR64189_i | succinate(2-) + L-glutamine residue <=> an ubiquinol + fumarate(2-) | intracellular | 1.3.5.1 | MetaCyc_GJIG_739_MONOMER or MetaCyc_GJIG_741_MONOMER or MetaCyc_GJIG_742_MONOMER | -
MNXR62271_i | ethanol + L-glutamine residue <=> an ubiquinol + acetaldehyde | intracellular | 1.1.5.5 | MetaCyc_GJIG_1535_MONOMER or MetaCyc_GJIG_3582_MONOMER or MetaCyc_GJIG_3884_MONOMER | -
MNXR63907_i | 8 H(+) + 2 H2O + 2 L-glutamine residue <=> 8 H(+) + 2 an ubiquinol + dioxygen | intracellular | 1.10.3.10 | MetaCyc_GJIG_498_MONOMER or MetaCyc_GJIG_499_MONOMER or MetaCyc_GJIG_500_MONOMER or MetaCyc_GJIG_501_MONOMER | -
MNXR21696_i | H(+) + an ubiquinol + S-adenosyl-L-homocysteine <=> S-adenosyl-L-methionine + a demethylated ubiquinol | intracellular | 2.1.1.64 | MetaCyc_GJIG_2380_MONOMER | -
MNXR4115_i | H(+) + precorrin-3A(7-) + S-adenosyl-L-homocysteine <=> S-adenosyl-L-methionine + precorrin-2(7-) | intracellular | 2.1.1.130 | - | -
MNXR6043_i | S-adenosyl-L-homocysteine + precorrin-2(7-) <=> S-adenosyl-L-methionine + precorrin-1(8-) | intracellular | 2.1.1.107 | MetaCyc_GJIG_3988_MONOMER | -
MNXR5475_i: S-adenosyl-L-methionine:uroporphyrinogen-III C-methyltransferase | H(+) + S-adenosyl-L-homocysteine + precorrin-1(8-) <=> S-adenosyl-L-methionine + uroporphyrinogen III(8-) | intracellular | 2.1.1.107 | MetaCyc_GJIG_3988_MONOMER | -
MNXR19362_i: S-Adenosyl-L-methionine:unsaturated-phospholipid methyltransferase (cyclizing) | H(+) + S-adenosyl-L-homocysteine + a phospholipid cyclopropane fatty acid <=> a phospholipid olefinic fatty acid + S-adenosyl-L-methionine | intracellular | 2.1.1.79 | MetaCyc_GJIG_1426_MONOMER | -
MNXR5286_i | H(+) + 2 S-adenosyl-L-homocysteine + precorrin-2(7-) <=> 2 S-adenosyl-L-methionine + uroporphyrinogen III(8-) | intracellular | 2.1.1.107 | MetaCyc_GJIG_3988_MONOMER | -
MNXR710_i | H(+) + S-adenosyl-L-homocysteine + menaquinol-8 <=> S-adenosyl-L-methionine + 2-demethylmenaquinol-8 | intracellular | 2.1.1.163 | MetaCyc_GJIG_3961_MONOMER | -
MNXR55224_i | H(+) + 1,4-dihydroxy-2-naphthoate + all-trans-Octaprenyl diphosphate <=> diphosphate(3-) + CO(2) + 2-demethylmenaquinol-8 | intracellular | 2.5.1.74 | MetaCyc_GJIG_3850_MONOMER | -
MNXR64084_i | a cis-delta15-C34:1-[acp] + a malonyl-[acp] <=> a cis-delta17-3-oxo-C36:1-[acp] + CO(2) + holo-[acyl-carrier protein] | intracellular | 2.3.1.41 | MetaCyc_GJIG_1169_MONOMER or MetaCyc_GJIG_1173_MONOMER or MetaCyc_GJIG_2765_MONOMER | -
MNXR64086_i | H(+) + a cis-delta17-3-oxo-C36:1-[acp] + NADPH <=> a cis-delta17-3-hydroxyC36:1-[acp] + NADP(+) | intracellular | 1.1.1.100 | MetaCyc_GJIG_1171_MONOMER | -
MNXR62989_i | H(+) + NADPH + 3-oxo-docosapentaenoyl-CoA <=> NADP(+) + 3-hydroxy-docosapentaenoyl-CoA | intracellular | 1.1.1.100 | MetaCyc_GJIG_1171_MONOMER | -
MNXR23861_i | H(+) + NADPH + an acetoacetyl-[acp] <=> NADP(+) + a (R)-3-hydroxybutanoyl-[acp] | intracellular | 1.1.1.100 | MetaCyc_GJIG_1171_MONOMER | -
MNXR20006_i | H2O + a crotonyl-[acp] <=> a (R)-3-hydroxybutanoyl-[acp] | intracellular | 4.2.1.59 | - | -
MNXR62131_i | H(+) + 5'-S-methyl-5'-thioadenosine + HAI-1 + holo-[acyl-carrier protein] <=> S-adenosyl-L-methionine + a (R)-3-hydroxybutanoyl-[acp] | intracellular | 2.3.1.184 | MetaCyc_GJIG_2994_MONOMER | -
MNXR49860_i | H(+) + S-adenosyl-L-homocysteine + 5'-deoxyadenosine + L-methionine zwitterion + an unsulfurated sulfur acceptor + 2-methylthio-N-6-isopentyl adenosine-37 tRNA <=> 2 S-adenosyl-L-methionine + N-6-isopentyl adenosine-37 tRNA + S-sulfanyl-[acceptor] | intracellular | 2.8.1.- | MetaCyc_GJIG_740_MONOMER | -
MNXR49618_i | an L-cysteine desulfurase + S-sulfanyl-[acceptor] <=> an [L-cysteine desulfurase]-S-sulfanyl-L-cysteine + a sulfur acceptor | intracellular | - | MetaCyc_GJIG_1387_MONOMER or MetaCyc_GJIG_2499_MONOMER | -
MNXR24160_i | L-cysteine zwitterion + an L-cysteine desulfurase <=> L-alanine zwitterion + an [L-cysteine desulfurase]-S-sulfanyl-L-cysteine | intracellular | 2.8.1.7 | MetaCyc_GJIG_1387_MONOMER or MetaCyc_GJIG_2499_MONOMER | -
MNXR22265_i | AMP + an L-cysteine desulfurase + a thiocarboxy-adenylated-[ThiS-Protein] <=> an [L-cysteine desulfurase]-S-sulfanyl-L-cysteine + a carboxy-adenylated-[ThiS sulfur-carrier protein] | intracellular | - | - | -
MNXR24016_i | a ThiI sulfur-carrier protein + AMP + a thiocarboxy-adenylated-[ThiS-Protein] <=> a [ThiI sulfur-carrier protein]-S-sulfanylcysteine + a carboxy-adenylated-[ThiS sulfur-carrier protein] | intracellular | - | - | -
MNXR49832_i | L-cysteine zwitterion + a [ThiI sulfur-carrier protein]-L-cysteine <=> a [ThiI sulfur-carrier protein]-S-sulfanylcysteine + L-alanine zwitterion | intracellular | 2.8.1.7 | MetaCyc_GJIG_1387_MONOMER or MetaCyc_GJIG_2499_MONOMER | -
MNXR62633_i | H(+) + L-cysteine zwitterion + a sulfur acceptor <=> L-alanine zwitterion + S-sulfanyl-[acceptor] | intracellular | 2.8.1.7 | MetaCyc_GJIG_1387_MONOMER or MetaCyc_GJIG_2499_MONOMER | -
MNXR49040_i | H(+) + biotin + 2 5'-deoxyadenosine + 2 L-methionine zwitterion + an unsulfurated sulfur acceptor <=> dethiobiotin(1-) + 2 S-adenosyl-L-methionine + S-sulfanyl-[acceptor] | intracellular | 2.8.1.6 | MetaCyc_GJIG_800_MONOMER | -
MNXR57577_i | 3 H(+) + 5'-deoxyadenosine + formate + L-methionine zwitterion + 4-amino-2-methyl-5-phosphonatomethylpyrimidine(2-) + carbon monoxide <=> S-adenosyl-L-methionine + 5-amino-1-(5-phosphonato-D-ribosyl)imidazol-3-ium | intracellular | 4.1.99.17 | MetaCyc_GJIG_3782_MONOMER | -
MNXR59168_i: S-adenosyl-L-methionine:tRNA 5-methylaminomethyl-2-thiouridine methyltransferase | H(+) + S-adenosyl-L-homocysteine + tRNA containing 5-methylaminomethyl-2-thiouridylate <=> S-adenosyl-L-methionine + a tRNA containing 5-aminomethyl-2-thiouridine | intracellular | 2.1.1.61 | MetaCyc_GJIG_1236_MONOMER | -